Organism: Homo sapiens
Category: Metabolite Pathway / Metabolic

Description:
A triglyceride (TG, triacylglycerol, TAG, or triacylglyceride) is an ester derived from glycerol and three fatty acids. Triglycerides are the main constituents of body fat in humans and other animals, as well as vegetable fat. They are also present in the blood to enable the bidirectional transference of adipose fat and blood glucose from the liver, and are a major component of human skin oils. (Wikipedia) De novo biosynthesis of triglycerides is also known as the phosphatidic acid pathway, and it is mainly associated with the liver and adipose tissue. All membrane-localized enzymes are coloured dark green in the image. First, dihydroxyacetone phosphate (or glycerone phosphate) from glycolysis is used by the cytosolic enzyme glycerol-3-phosphate dehydrogenase [NAD(+)] to synthesize sn-glycerol 3-phosphate. Second, the mitochondrial outer membrane enzyme glycerol-3-phosphate acyltransferase esterifies an acyl-group to the sn-1 position of sn-glycerol 3-phosphate to form 1-acyl-sn-glycerol 3-phosphate (lysophosphatidic acid or LPA). The next three steps are localized to the endoplasmic reticulum membrane. The enzyme 1-acyl-sn-glycerol-3-phosphate acyltransferase converts LPA into phosphatidic acid (1,2-diacyl-sn-glycerol 3-phosphate) by esterifying an acyl-group to the sn-2 position of the glycerol backbone. Next, magnesium-dependent phosphatidate phosphatase catalyzes the conversion of phosphatidic acid into diacylglycerol. Last, the enzyme diacylglycerol O-acyltransferase synthesizes triacylglycerol from diacylglycerol and a fatty acyl-CoA.

Steps:
1. NADH + Dihydroxyacetone phosphate + Hydrogen Ion => NAD + Glycerol 3-phosphate; catalyst: Glycerol-3-phosphate dehydrogenase [NAD(+)], cytoplasmic (GPD1)
2. Meadoyl-CoA + Glycerol 3-phosphate => Coenzyme A + LPA(20:3(5Z,8Z,11Z)/0:0); catalyst: Glycerol-3-phosphate acyltransferase 1, mitochondrial (GPAM)
3. Eicosadienoyl-CoA + LPA(20:3(5Z,8Z,11Z)/0:0) => Coenzyme A + PA(20:3(5Z,8Z,11Z)/20:2(11Z,14Z)); catalyst: 1-acyl-sn-glycerol-3-phosphate acyltransferase alpha (AGPAT1)
4. Water + PA(20:3(5Z,8Z,11Z)/20:2(11Z,14Z)) => DG(20:3(5Z,8Z,11Z)/20:2(11Z,14Z)/0:0) + Phosphate; catalyst: Phosphatidate phosphatase LPIN1 (LPIN1)
5. Dihomo-gamma-Linolenoyl-CoA + DG(20:3(5Z,8Z,11Z)/20:2(11Z,14Z)/0:0) => Coenzyme A + TG(20:3(5Z,8Z,11Z)/20:2(11Z,14Z)/20:3(8Z,11Z,14Z)); catalyst: Diacylglycerol O-acyltransferase 1 (DGAT1)

Linked pathways:
Glycolysis via Dihydroxyacetone phosphate

Proteins:
Glycerol-3-phosphate acyltransferase 1, mitochondrial (GPAM, Q9HCL2); Glycerol-3-phosphate dehydrogenase [NAD(+)], cytoplasmic (GPD1, P21695); 1-acyl-sn-glycerol-3-phosphate acyltransferase alpha (AGPAT1, Q99943); Diacylglycerol O-acyltransferase 1 (DGAT1, O75907); Phosphatidate phosphatase LPIN1 (LPIN1, Q14693)

Metabolites:
Coenzyme A; DG(20:3(5Z,8Z,11Z)/20:2(11Z,14Z)/0:0); Dihomo-gamma-Linolenoyl-CoA; Dihydroxyacetone phosphate; Eicosadienoyl-CoA; Glycerol 3-phosphate; Hydrogen Ion; LPA(20:3(5Z,8Z,11Z)/0:0); Meadoyl-CoA; NAD; NADH; PA(20:3(5Z,8Z,11Z)/20:2(11Z,14Z)); Phosphate; TG(20:3(5Z,8Z,11Z)/20:2(11Z,14Z)/20:3(8Z,11Z,14Z)); Water

References:
PMID 18238778, PMID 21873652, PMID 16214399, PMID 8944226, PMID 24549054, PMID 7772607, PMID 14702039, PMID 17974005

Pathway: De Novo Triacylglycerol Biosynthesis TG(20:3(5Z,8Z,11Z)/20:2(11Z,14Z)/20:3(8Z,11Z,14Z)) (SMP0034890, PW035792)